AGORA2 Erysipelothrix rhusiopathiae str Fujisawa: Fructose and mannose metabolism
Organism: Erysipelothrix rhusiopathiae str Fujisawa
5 reactions and 3 genes.

- D-Fructose 1-phosphate ⇌ Dihydroxyacetone phosphate + D-Glyceraldehyde in the cytosol. D-Fructose 1-Phosphate D-Glyceraldehyde-3-Phosphate-Lyase (EC 4.1.2.13), encoded by ERH_RS08370.
- ATP + D-Mannose → ADP + H+ + D-Mannose 6-phosphate in the cytosol. Hexokinase (D-Mannose:ATP) (EC 2.7.1.1, 2.7.1.7), no gene assigned.
- D-Mannose 6-phosphate ⇌ D-Fructose 6-phosphate in the cytosol. Mannose-6-Phosphate Isomerase (EC 5.3.1.8), encoded by ERH_RS01275.
- D-Mannose 1-phosphate ⇌ D-Mannose 6-phosphate in the cytosol. Phosphomannomutase (EC 5.4.2.8), encoded by ERH_RS08110.
- ATP + D-Fructose → ADP + D-Fructose 6-phosphate + H+ in the cytosol. Hexokinase (D-Fructose:ATP) (EC 2.7.1.1, 2.7.1.4), no gene assigned.